A KEGG organism pathway
Organism: Sulfobacillus acidophilus DSM 10332 (Prokaryotes > Bacteria > Clostridia > Sulfobacillus)
Projected from a reference pathway through KEGG orthologs, so not all of it need apply to this organism.

Reaction sequence 1 (genes listed for only part of it)
(1) GTP => 2,5-Diamino-6-(5-phospho-D-ribosylamino)pyrimidin-4(3H)-one. GTP + 4 H2O <=> Formate + 2,5-Diamino-6-(5-phospho-D-ribosylamino)pyrimidin-4(3H)-one + 2 Orthophosphate (R00425, EC 3.5.4.25). Catalysed by 3,4-dihydroxy 2-butanone 4-phosphate synthase / GTP cyclohydrolase II: Sulac_0211.
(2) 2,5-Diamino-6-(5-phospho-D-ribosylamino)pyrimidin-4(3H)-one => 5-Amino-6-(5'-phosphoribosylamino)uracil. 2,5-Diamino-6-(5-phospho-D-ribosylamino)pyrimidin-4(3H)-one + H2O <=> 5-Amino-6-(5'-phosphoribosylamino)uracil + Ammonia (R03459, EC 3.5.4.26). Catalysed by diaminohydroxyphosphoribosylaminopyrimidine deaminase / 5-amino-6-(5-phosphoribosylamino)uracil reductase: Sulac_0213.
(3) 5-Amino-6-(5'-phosphoribosylamino)uracil => 5-Amino-6-(5'-phospho-D-ribitylamino)uracil. 5-Amino-6-(5'-phospho-D-ribitylamino)uracil + NADP+ <=> 5-Amino-6-(5'-phosphoribosylamino)uracil + NADPH + H+ (R03458, EC 1.1.1.193). Catalysed by diaminohydroxyphosphoribosylaminopyrimidine deaminase / 5-amino-6-(5-phosphoribosylamino)uracil reductase: Sulac_0213.
(4) 5-Amino-6-(5'-phospho-D-ribitylamino)uracil => 5-Amino-6-(1-D-ribitylamino)uracil. Reaction R07280. No gene is listed for this step.
(5) New starting compound: D-Ribulose 5-phosphate => L-3,4-Dihydroxybutan-2-one 4-phosphate. D-Ribulose 5-phosphate <=> L-3,4-Dihydroxybutan-2-one 4-phosphate + Formate (R07281, EC 4.1.99.12). Catalysed by 3,4-dihydroxy 2-butanone 4-phosphate synthase: Sulac_0498; 3,4-dihydroxy 2-butanone 4-phosphate synthase / GTP cyclohydrolase II: Sulac_0211.
(6) 5-Amino-6-(1-D-ribitylamino)uracil + L-3,4-Dihydroxybutan-2-one 4-phosphate => 6,7-Dimethyl-8-(D-ribityl)lumazine. 5-Amino-6-(1-D-ribitylamino)uracil + L-3,4-Dihydroxybutan-2-one 4-phosphate <=> 6,7-Dimethyl-8-(D-ribityl)lumazine + 2 H2O + Orthophosphate (R04457, EC 2.5.1.78). Catalysed by 6,7-dimethyl-8-ribityllumazine synthase: Sulac_0210.
(7) 6,7-Dimethyl-8-(D-ribityl)lumazine => Riboflavin. 2 6,7-Dimethyl-8-(D-ribityl)lumazine <=> Riboflavin + 5-Amino-6-(1-D-ribitylamino)uracil (R00066, EC 2.5.1.9). Catalysed by riboflavin synthase: Sulac_0212.
(8) Riboflavin => FMN. ATP + Riboflavin <=> ADP + FMN (R00549, EC 2.7.1.26). Catalysed by riboflavin kinase / FMN adenylyltransferase: Sulac_1897.
(9) FMN => FAD. ATP + FMN <=> Diphosphate + FAD (R00161, EC 2.7.7.2). Catalysed by riboflavin kinase / FMN adenylyltransferase: Sulac_1897.

Further reactions
* Dimethylallyl diphosphate => Dimethylallyl phosphate. Dimethylallyl diphosphate + H2O <=> Dimethylallyl phosphate + Orthophosphate (R12896, EC 3.6.1.-). Catalysed by ADP-ribose diphosphatase: Sulac_1642, Sulac_2526.

This pathway is Riboflavin metabolism - Sulfobacillus acidophilus DSM 10332.
KEGG pathway sap00740
Class: Metabolism > Metabolism of cofactors and vitamins
